One subsystem of bsubtilis (hollowjellyfish0405/GEM-Analysis-gapseq-AlphaGEM-Zebrafish), a genome-scale metabolic model of an organism or community that the file does not name: 4 reactions and 1 gene.

reaction | equation | compartment | EC | gene rule | PMID
Plastoquinol:oxidized-plastocyanin oxidoreductase | Plastoquinol-1 + 2 Oxidized plastocyanin -> 2 H+ + 2 Reduced plastocyanin + Plastoquinone-1 | cytosol | 7.1.1.6, 1.10.9.1 | sp_O07622_O07622 | -
Plastoquinol:oxidized-plastocyanin oxidoreductase | 2 Oxidized plastocyanin + Plastoquinol-9 -> 2 H+ + 2 Reduced plastocyanin + Plastoquinone A | cytosol | 7.1.1.6, 1.10.9.1 | sp_O07622_O07622 | -
plastoquinol-plastocyanin reductase | 2 H+ [cytosol] + 2 Oxidized-Plastocyanins [cytosol] + (all-E)-2,3-dimethyl-5-(3,7,11,15,19,23,27,31,35-nonamethyl-2,6,10,14,18,22,26,30,34-hexatricontanonaenyl)-1,4-benzenediol [cytosol] -> 4 H+ [extracellular space] + (all-E)-2,3-dimethyl-5-(3,7,11,15,19,23,27,31,35-nonamethyl-2,6,10,14,18,22,26,30,34-hexatricontanonaenyl)-2,5-cyclohexadiene-1-4-dione [cytosol] + 2 Plastocyanin-Reduced [cytosol] | several | 7.1.1.6, 1.10.9.1 | sp_O07622_O07622 | -
plastoquinol-plastocyanin reductase | 2 Oxidized-Plastocyanins + plastoquinol A -> 4 H+ + Plastoquinone A + 2 Plastocyanin-Reduced | cytosol | 7.1.1.6, 1.10.9.1 | sp_O07622_O07622 | -

Subsystem: cyclic electron flow